One subsystem of m9-EX_ac_e3.33-deletion_CraContext_Model (extrevaro/e-merlin), a genome-scale metabolic model of Escherichia coli str. K-12 substr. MG1655: 4 reactions and 4 genes.
The model file names no subsystems; reactions are grouped by the subsystem or pathway that their identifiers have in BiGG, VMH, KEGG or MetaCyc, so a group may be only a fragment of its pathway.

reaction | equation | compartment | EC | gene rule | PMID
Glyoxalate carboligase | 2 Glyoxylate + H+ => 2-Hydroxy-3-oxopropanoate + CO2 | cytosol | 4.1.1.47 | gcl [b0507] | -
Glycerate kinase | ATP C10H12N5O13P3 + (R)-Glycerate => 3-Phospho-D-glycerate + ADP C10H12N5O10P2 + H+ | cytosol | 2.7.1.31 | glxK [b0514] | -
Glycolate dehydrogenase (NAD) | Glyoxylate + H+ + NADH => Glycolate C2H3O3 + NAD+ | cytosol | 1.1.1.26, 1.1.1.29, 1.1.1.79 | ghrA [b1033] or ghrB [b3553] | -
Glycolate dehydrogenase (NADP) | Glyoxylate + H+ + NADPH => Glycolate C2H3O3 + NADP+ | cytosol | 1.1.1.79 | ghrA [b1033] or ghrB [b3553] | -

Subsystem: Glyoxylate Metabolism